Pathway: Tyrosine metabolism - Paenibacillus polymyxa E681
KEGG pathway ppy00350
Organism: Paenibacillus polymyxa E681 (Prokaryotes > Bacteria > Bacilli > Paenibacillus)
Projected from a reference pathway through KEGG orthologs, so not all of it need apply to this organism.
Class: Metabolism > Amino acid metabolism

## Reactions
L-Tyrosine <=> 3-(4-Hydroxyphenyl)pyruvate. L-Tyrosine + 2-Oxoglutarate <=> 3-(4-Hydroxyphenyl)pyruvate + L-Glutamate (R00734, EC 2.6.1.9). Catalysed by histidinol-phosphate aminotransferase: PPE_02735.
3-Fumarylpyruvate => Pyruvate + Fumarate. 3-Fumarylpyruvate + H2O <=> Fumarate + Pyruvate (R01085, EC 3.7.1.20). Catalysed by fumarylpyruvate hydrolase: PPE_01688.
3,4-Dihydroxyphenylethyleneglycol <=> 3,4-Dihydroxymandelaldehyde. 3,4-Dihydroxyphenylethyleneglycol + NAD+ <=> 3,4-Dihydroxymandelaldehyde + NADH + H+ (R04880, EC 1.1.1.1). Catalysed by S-(hydroxymethyl)glutathione dehydrogenase / alcohol dehydrogenase: PPE_02400; acetaldehyde dehydrogenase / alcohol dehydrogenase: PPE_02875; alcohol dehydrogenase, propanol-preferring: adhP (PPE_00278).
